Metabolic pathways - Ruficoccus sp. ZRK36 (part 1 of 4)
KEGG pathway rufi01100
Organism: Ruficoccus sp. ZRK36 (Prokaryotes > Bacteria > Verrucomicrobiota > Ruficoccus)
The steps and any description are KEGG's general ones. This genome's genes are matched to them by orthology.
Only part of this genome's gene assignments is listed here.
Class: Pathway map

Fatty acid biosynthesis, elongation (module M00083, complete in this genome):
Step 1: Acetyl-[acyl-carrier protein] + Malonyl-[acyl-carrier protein] <=> Acetoacetyl-[acp]. Reaction R04355.
Step 2: Acetoacetyl-[acp] <=> (3R)-3-Hydroxybutanoyl-[acyl-carrier protein]. (3R)-3-Hydroxybutanoyl-[acyl-carrier protein] + NADP+ <=> Acetoacetyl-[acp] + NADPH + H+ (R04533, EC 1.1.1.100). Catalysed by 3-oxoacyl-[acyl-carrier protein] reductase: fabG (K0V07_00775).
Step 3: (3R)-3-Hydroxybutanoyl-[acyl-carrier protein] <=> But-2-enoyl-[acyl-carrier protein]. Reaction R04428.
Step 4: But-2-enoyl-[acyl-carrier protein] <=> Butyryl-[acp]. Butyryl-[acp] + NAD+ <=> But-2-enoyl-[acyl-carrier protein] + NADH + H+ (R04429, EC 1.3.1.9). Catalysed by enoyl-[acyl-carrier protein] reductase / trans-2-enoyl-CoA reductase (NAD+): K0V07_05345.
Step 5: Butyryl-[acp] + Malonyl-[acyl-carrier protein] <=> 3-Oxohexanoyl-[acp]. Reaction R04952.
Step 6: 3-Oxohexanoyl-[acp] <=> (3R)-3-Hydroxyhexanoyl-[acyl-carrier protein]. (3R)-3-Hydroxyhexanoyl-[acyl-carrier protein] + NADP+ <=> 3-Oxohexanoyl-[acp] + NADPH + H+ (R04953, EC 1.1.1.100). Catalysed by 3-oxoacyl-[acyl-carrier protein] reductase: fabG.
Step 7: (3R)-3-Hydroxyhexanoyl-[acyl-carrier protein] <=> trans-Hex-2-enoyl-[acp]. Reaction R04954.
Step 8: trans-Hex-2-enoyl-[acp] <=> Hexanoyl-[acp]. Hexanoyl-[acp] + NAD+ <=> trans-Hex-2-enoyl-[acp] + NADH + H+ (R04955, EC 1.3.1.9). Catalysed by enoyl-[acyl-carrier protein] reductase / trans-2-enoyl-CoA reductase (NAD+): K0V07_05345.
Step 9: Hexanoyl-[acp] + Malonyl-[acyl-carrier protein] <=> 3-Oxooctanoyl-[acp]. Reaction R04957.
Step 10: 3-Oxooctanoyl-[acp] <=> (3R)-3-Hydroxyoctanoyl-[acyl-carrier protein]. (3R)-3-Hydroxyoctanoyl-[acyl-carrier protein] + NADP+ <=> 3-Oxooctanoyl-[acp] + NADPH + H+ (R04536, EC 1.1.1.100). Catalysed by 3-oxoacyl-[acyl-carrier protein] reductase: fabG.
Step 11: (3R)-3-Hydroxyoctanoyl-[acyl-carrier protein] <=> trans-Oct-2-enoyl-[acp]. Reaction R04537.
Step 12: trans-Oct-2-enoyl-[acp] <=> Octanoyl-[acp]. Octanoyl-[acp] + NAD+ <=> trans-Oct-2-enoyl-[acp] + NADH + H+ (R04958, EC 1.3.1.9). Catalysed by enoyl-[acyl-carrier protein] reductase / trans-2-enoyl-CoA reductase (NAD+): K0V07_05345.
Step 13: Octanoyl-[acp] + Malonyl-[acyl-carrier protein] <=> 3-Oxodecanoyl-[acp]. Reaction R04960.
Step 14: 3-Oxodecanoyl-[acp] <=> (3R)-3-Hydroxydecanoyl-[acyl-carrier protein]. (3R)-3-Hydroxydecanoyl-[acyl-carrier protein] + NADP+ <=> 3-Oxodecanoyl-[acp] + NADPH (R04534, EC 1.1.1.100). Catalysed by 3-oxoacyl-[acyl-carrier protein] reductase: fabG.
Step 15: (3R)-3-Hydroxydecanoyl-[acyl-carrier protein] <=> trans-Dec-2-enoyl-[acp]. Reaction R04535.
Step 16: trans-Dec-2-enoyl-[acp] <=> Decanoyl-[acp]. Decanoyl-[acp] + NAD+ <=> trans-Dec-2-enoyl-[acp] + NADH + H+ (R04961, EC 1.3.1.9). Catalysed by enoyl-[acyl-carrier protein] reductase / trans-2-enoyl-CoA reductase (NAD+): K0V07_05345.
Step 17: Decanoyl-[acp] + Malonyl-[acyl-carrier protein] <=> 3-Oxododecanoyl-[acp]. Reaction R04963.
Step 18: 3-Oxododecanoyl-[acp] <=> (3R)-3-Hydroxydodecanoyl-[acyl-carrier protein]. (3R)-3-Hydroxydodecanoyl-[acyl-carrier protein] + NADP+ <=> 3-Oxododecanoyl-[acp] + NADPH + H+ (R04964, EC 1.1.1.100). Catalysed by 3-oxoacyl-[acyl-carrier protein] reductase: fabG.
Step 19: (3R)-3-Hydroxydodecanoyl-[acyl-carrier protein] <=> trans-Dodec-2-enoyl-[acp]. Reaction R04965.
Step 20: trans-Dodec-2-enoyl-[acp] <=> Dodecanoyl-[acyl-carrier protein]. Dodecanoyl-[acyl-carrier protein] + NAD+ <=> trans-Dodec-2-enoyl-[acp] + NADH + H+ (R04724, EC 1.3.1.9). Catalysed by enoyl-[acyl-carrier protein] reductase / trans-2-enoyl-CoA reductase (NAD+): K0V07_05345.
Step 21: Dodecanoyl-[acyl-carrier protein] + Malonyl-[acyl-carrier protein] <=> 3-Oxotetradecanoyl-[acp]. Reaction R04726.
Step 22: 3-Oxotetradecanoyl-[acp] <=> (3R)-3-Hydroxytetradecanoyl-[acyl-carrier protein]. (3R)-3-Hydroxytetradecanoyl-[acyl-carrier protein] + NADP+ <=> 3-Oxotetradecanoyl-[acp] + NADPH + H+ (R04566, EC 1.1.1.100). Catalysed by 3-oxoacyl-[acyl-carrier protein] reductase: fabG.
Step 23: (3R)-3-Hydroxytetradecanoyl-[acyl-carrier protein] <=> trans-Tetradec-2-enoyl-[acp]. Reaction R04568.
Step 24: trans-Tetradec-2-enoyl-[acp] <=> Tetradecanoyl-[acp]. Tetradecanoyl-[acp] + NAD+ <=> trans-Tetradec-2-enoyl-[acp] + NADH + H+ (R04966, EC 1.3.1.9). Catalysed by enoyl-[acyl-carrier protein] reductase / trans-2-enoyl-CoA reductase (NAD+): K0V07_05345.
Step 25: Tetradecanoyl-[acp] + Malonyl-[acyl-carrier protein] <=> 3-Oxohexadecanoyl-[acp]. Reaction R04968.
Step 26: 3-Oxohexadecanoyl-[acp] <=> (3R)-3-Hydroxypalmitoyl-[acyl-carrier protein]. (3R)-3-Hydroxypalmitoyl-[acyl-carrier protein] + NADP+ <=> 3-Oxohexadecanoyl-[acp] + NADPH + H+ (R04543, EC 1.1.1.100). Catalysed by 3-oxoacyl-[acyl-carrier protein] reductase: fabG.
Step 27: (3R)-3-Hydroxypalmitoyl-[acyl-carrier protein] <=> trans-Hexadec-2-enoyl-[acp]. Reaction R04544.
Step 28: trans-Hexadec-2-enoyl-[acp] <=> Hexadecanoyl-[acp]. Hexadecanoyl-[acp] + NAD+ <=> trans-Hexadec-2-enoyl-[acp] + NADH + H+ (R04969, EC 1.3.1.9). Catalysed by enoyl-[acyl-carrier protein] reductase / trans-2-enoyl-CoA reductase (NAD+): K0V07_05345.

Citrate cycle (TCA cycle, Krebs cycle) (module M00009, complete in this genome):
Step 1: Acetyl-CoA + Oxaloacetate <=> Citrate. Citrate + CoA <=> Acetyl-CoA + H2O + Oxaloacetate (R00351, EC 2.3.3.1). Catalysed by citrate synthase: K0V07_10150.
Step 2: Citrate <=> Isocitrate. Citrate <=> cis-Aconitate + H2O (R01325, EC 4.2.1.3). Catalysed by aconitate hydratase: acnA (K0V07_02510). Then: Isocitrate <=> cis-Aconitate + H2O (R01900, EC 4.2.1.3). Catalysed by aconitate hydratase: acnA. Alternatively: Citrate <=> Isocitrate (R01324, EC 4.2.1.3). Catalysed by aconitate hydratase: acnA.
Step 3: Isocitrate <=> 2-Oxoglutarate. Isocitrate + NADP+ <=> Oxalosuccinate + NADPH + H+ (R01899, EC 1.1.1.42). Catalysed by isocitrate dehydrogenase: icd (K0V07_11140). Then: Oxalosuccinate <=> 2-Oxoglutarate + CO2 (R00268, EC 1.1.1.42). Catalysed by isocitrate dehydrogenase: icd. Alternatively: Isocitrate + NADP+ <=> 2-Oxoglutarate + CO2 + NADPH + H+ (R00267, EC 1.1.1.42). Catalysed by isocitrate dehydrogenase: icd.
Step 4: 2-Oxoglutarate + Enzyme N6-(lipoyl)lysine => [Dihydrolipoyllysine-residue succinyltransferase] S-succinyldihydrolipoyllysine. 2-Oxoglutarate + Thiamin diphosphate <=> 3-Carboxy-1-hydroxypropyl-ThPP + CO2 (R00621, EC 1.2.4.2). Catalysed by 2-oxoglutarate dehydrogenase E1 component: K0V07_14980. Then: 3-Carboxy-1-hydroxypropyl-ThPP + Enzyme N6-(lipoyl)lysine <=> [Dihydrolipoyllysine-residue succinyltransferase] S-succinyldihydrolipoyllysine + Thiamin diphosphate (R03316, EC 1.2.4.2). Catalysed by 2-oxoglutarate dehydrogenase E1 component: K0V07_14980. Alternatively: 2-Oxoglutarate + Enzyme N6-(lipoyl)lysine <=> [Dihydrolipoyllysine-residue succinyltransferase] S-succinyldihydrolipoyllysine + CO2 (R01700, EC 1.2.4.2). Catalysed by 2-oxoglutarate dehydrogenase E1 component: K0V07_14980.
Step 5: [Dihydrolipoyllysine-residue succinyltransferase] S-succinyldihydrolipoyllysine => Succinyl-CoA + Enzyme N6-(dihydrolipoyl)lysine. Succinyl-CoA + Enzyme N6-(dihydrolipoyl)lysine <=> CoA + [Dihydrolipoyllysine-residue succinyltransferase] S-succinyldihydrolipoyllysine (R02570, EC 2.3.1.61). Catalysed by 2-oxoglutarate dehydrogenase E2 component (dihydrolipoamide succinyltransferase): odhB (K0V07_14985).
Step 6: Enzyme N6-(dihydrolipoyl)lysine <=> Enzyme N6-(lipoyl)lysine. Enzyme N6-(dihydrolipoyl)lysine + NAD+ <=> Enzyme N6-(lipoyl)lysine + NADH + H+ (R07618, EC 1.8.1.4). Catalysed by dihydrolipoyl dehydrogenase: lpdA (K0V07_09405), lpdA (K0V07_14990).
Step 7: Succinyl-CoA <=> Succinate. ATP + Succinate + CoA <=> ADP + Orthophosphate + Succinyl-CoA (R00405, EC 6.2.1.5). Catalysed by succinyl-CoA synthetase alpha subunit: sucD (K0V07_05480); succinyl-CoA synthetase beta subunit: sucC (K0V07_05485).
Step 8: Succinate <=> Fumarate. Quinone + Succinate <=> Hydroquinone + Fumarate (R02164, EC 1.3.5.1). Catalysed by succinate dehydrogenase flavoprotein subunit: K0V07_10495; succinate dehydrogenase iron-sulfur subunit: K0V07_10500; succinate dehydrogenase cytochrome b subunit: K0V07_10490.
Step 9: Fumarate <=> (S)-Malate. (S)-Malate <=> Fumarate + H2O (R01082, EC 4.2.1.2). Catalysed by fumarate hydratase, class I: K0V07_07685; fumarate hydratase, class II: K0V07_10605.
Step 10: (S)-Malate <=> Oxaloacetate. (S)-Malate + NAD+ <=> Oxaloacetate + NADH + H+ (R00342, EC 1.1.1.37). Catalysed by malate dehydrogenase: K0V07_16180.

Valine/isoleucine biosynthesis, pyruvate => valine / 2-oxobutanoate => isoleucine (module M00019, complete in this genome):
Step 1: Pyruvate <=> (S)-2-Acetolactate. (S)-2-Acetolactate + CO2 <=> 2 Pyruvate (R00226, EC 2.2.1.6). Catalysed by acetolactate synthase I/II/III large subunit: ilvB (K0V07_06880), ilvB (K0V07_10370); acetolactate synthase I/III small subunit: ilvN (K0V07_11650).
Step 2: (S)-2-Acetolactate <=> 3-Hydroxy-3-methyl-2-oxobutanoic acid (R05071, EC 1.1.1.86). Catalysed by ketol-acid reductoisomerase: ilvC (K0V07_11655).
Step 3: 3-Hydroxy-3-methyl-2-oxobutanoic acid => (R)-2,3-Dihydroxy-3-methylbutanoate. (R)-2,3-Dihydroxy-3-methylbutanoate + NADP+ <=> 3-Hydroxy-3-methyl-2-oxobutanoic acid + NADPH + H+ (R04440, EC 1.1.1.86). Catalysed by ketol-acid reductoisomerase: ilvC.
- Alternative to steps 2-3: (S)-2-Acetolactate => (R)-2,3-Dihydroxy-3-methylbutanoate. (R)-2,3-Dihydroxy-3-methylbutanoate + NADP+ <=> (S)-2-Acetolactate + NADPH + H+ (R04439, EC 1.1.1.86). Catalysed by ketol-acid reductoisomerase: ilvC.
Step 4: (R)-2,3-Dihydroxy-3-methylbutanoate <=> 3-Methyl-2-oxobutanoic acid. (R)-2,3-Dihydroxy-3-methylbutanoate <=> 3-Methyl-2-oxobutanoic acid + H2O (R04441, EC 4.2.1.9). Catalysed by dihydroxy-acid dehydratase: ilvD (K0V07_08300).
Step 5: 3-Methyl-2-oxobutanoic acid <=> L-Valine. L-Valine + 2-Oxoglutarate <=> 3-Methyl-2-oxobutanoic acid + L-Glutamate (R01214, EC 2.6.1.42). Catalysed by branched-chain amino acid aminotransferase: ilvE (K0V07_02765).
Step 6: New starting compound: 2-Oxobutanoate <=> (S)-2-Aceto-2-hydroxybutanoate. Pyruvate + 2-Oxobutanoate <=> (S)-2-Aceto-2-hydroxybutanoate + CO2 (R08648, EC 2.2.1.6). Catalysed by acetolactate synthase I/II/III large subunit: ilvB; acetolactate synthase I/III small subunit: ilvN.
Step 7: (S)-2-Aceto-2-hydroxybutanoate <=> (R)-3-Hydroxy-3-methyl-2-oxopentanoate (R05069, EC 1.1.1.86). Catalysed by ketol-acid reductoisomerase: ilvC.
Step 8: (R)-3-Hydroxy-3-methyl-2-oxopentanoate => (R)-2,3-Dihydroxy-3-methylpentanoate. (R)-2,3-Dihydroxy-3-methylpentanoate + NADP+ <=> (R)-3-Hydroxy-3-methyl-2-oxopentanoate + NADPH + H+ (R05068, EC 1.1.1.86). Catalysed by ketol-acid reductoisomerase: ilvC.
Step 9: (R)-2,3-Dihydroxy-3-methylpentanoate <=> (S)-3-Methyl-2-oxopentanoic acid. (R)-2,3-Dihydroxy-3-methylpentanoate <=> (S)-3-Methyl-2-oxopentanoic acid + H2O (R05070, EC 4.2.1.9). Catalysed by dihydroxy-acid dehydratase: ilvD.
Step 10: (S)-3-Methyl-2-oxopentanoic acid <=> L-Isoleucine. L-Isoleucine + 2-Oxoglutarate <=> (S)-3-Methyl-2-oxopentanoic acid + L-Glutamate (R02199, EC 2.6.1.42). Catalysed by branched-chain amino acid aminotransferase: ilvE.

Heme biosynthesis, plants and bacteria, glutamate => heme (module M00121, complete in this genome):
Step 1: L-Glutamate <=> L-Glutamyl-tRNA(Glu). tRNA(Glu) + L-Glutamate + ATP <=> L-Glutamyl-tRNA(Glu) + Diphosphate + AMP (R05578, EC 6.1.1.17). Catalysed by glutamyl-tRNA synthetase: K0V07_01050, gluQRS (K0V07_04115).
Step 2: L-Glutamyl-tRNA(Glu) <=> (S)-4-Amino-5-oxopentanoate. L-Glutamyl-tRNA(Glu) + NADPH + H+ <=> (S)-4-Amino-5-oxopentanoate + tRNA(Glu) + NADP+ (R04109, EC 1.2.1.70). Catalysed by glutamyl-tRNA reductase: hemA (K0V07_14805).
Step 3: (S)-4-Amino-5-oxopentanoate <=> 5-Aminolevulinate. 5-Aminolevulinate <=> (S)-4-Amino-5-oxopentanoate (R02272, EC 5.4.3.8). Catalysed by glutamate-1-semialdehyde 2,1-aminomutase: hemL (K0V07_14740).
Step 4: 5-Aminolevulinate <=> Porphobilinogen. 2 5-Aminolevulinate <=> Porphobilinogen + 2 H2O (R00036, EC 4.2.1.24). Catalysed by porphobilinogen synthase: hemB (K0V07_00900).
Step 5: Porphobilinogen <=> Hydroxymethylbilane. 4 Porphobilinogen + H2O <=> Hydroxymethylbilane + 4 Ammonia (R00084, EC 2.5.1.61). Catalysed by hydroxymethylbilane synthase: hemC (K0V07_11660).
Step 6: Hydroxymethylbilane <=> Uroporphyrinogen III. Hydroxymethylbilane <=> Uroporphyrinogen III + H2O (R03165, EC 4.2.1.75). Catalysed by uroporphyrinogen III methyltransferase / synthase: cobA (K0V07_11665).
Step 7: Uroporphyrinogen III <=> Coproporphyrinogen III. Uroporphyrinogen III <=> Coproporphyrinogen III + 4 CO2 (R03197, EC 4.1.1.37). Catalysed by uroporphyrinogen decarboxylase: hemE (K0V07_11275).
Step 8: Coproporphyrinogen III <=> Protoporphyrinogen IX. Coproporphyrinogen III + Oxygen <=> Protoporphyrinogen IX + 2 CO2 + 2 H2O (R03220, EC 1.3.3.3). Catalysed by coproporphyrinogen III oxidase: hemF (K0V07_11280). Alternatively: Coproporphyrinogen III + 2 S-Adenosyl-L-methionine <=> Protoporphyrinogen IX + 2 CO2 + 2 L-Methionine + 2 5'-Deoxyadenosine (R06895, EC 1.3.98.3). Catalysed by oxygen-independent coproporphyrinogen III oxidase: hemN (K0V07_11270).
Step 9: Protoporphyrinogen IX <=> Protoporphyrin. Protoporphyrinogen IX + 3 Oxygen <=> Protoporphyrin + 3 Hydrogen peroxide (R03222, EC 1.3.3.4). Catalysed by protoporphyrinogen/coproporphyrinogen III oxidase: hemG (K0V07_11265).
Step 10: Protoporphyrin <=> Heme. Protoporphyrin + Fe2+ <=> Heme + 2 H+ (R00310, EC 4.98.1.1). Catalysed by protoporphyrin/coproporphyrin ferrochelatase: hemH (K0V07_14795).

Methionine biosynthesis, aspartate => homoserine => methionine (module M00017, complete in this genome):
Step 1: L-Aspartate <=> 4-Phospho-L-aspartate. ATP + L-Aspartate <=> ADP + 4-Phospho-L-aspartate (R00480, EC 2.7.2.4). Catalysed by aspartate kinase: K0V07_14175.
Step 2: 4-Phospho-L-aspartate <=> L-Aspartate 4-semialdehyde. L-Aspartate 4-semialdehyde + Orthophosphate + NADP+ <=> 4-Phospho-L-aspartate + NADPH + H+ (R02291, EC 1.2.1.11). Catalysed by aspartate-semialdehyde dehydrogenase: K0V07_13620.
Step 3: L-Aspartate 4-semialdehyde <=> L-Homoserine. L-Homoserine + NAD+ <=> L-Aspartate 4-semialdehyde + NADH + H+ (R01773, EC 1.1.1.3). Catalysed by homoserine dehydrogenase: K0V07_14180. Alternatively: L-Homoserine + NADP+ <=> L-Aspartate 4-semialdehyde + NADPH + H+ (R01775, EC 1.1.1.3). Catalysed by homoserine dehydrogenase: K0V07_14180.
Step 4: L-Homoserine <=> O-Succinyl-L-homoserine. Succinyl-CoA + L-Homoserine <=> CoA + O-Succinyl-L-homoserine (R01777, EC 2.3.1.46). Catalysed by homoserine O-acetyltransferase/O-succinyltransferase: K0V07_05565.
Step 5: O-Succinyl-L-homoserine <=> L-Cystathionine. O-Succinyl-L-homoserine + L-Cysteine <=> L-Cystathionine + Succinate (R03260, EC 2.5.1.48). Catalysed by cystathionine gamma-synthase: K0V07_01645.
Step 6: From the product of step 3: L-Homoserine <=> O-Phospho-L-homoserine. ATP + L-Homoserine <=> ADP + O-Phospho-L-homoserine (R01771, EC 2.7.1.39). Catalysed by phosphoserine / homoserine phosphotransferase: thrH (K0V07_15575).
Step 7: O-Phospho-L-homoserine <=> L-Cystathionine. Reaction R13363.
Step 8: L-Cystathionine <=> L-Homocysteine. L-Cystathionine + H2O <=> L-Homocysteine + Ammonia + Pyruvate (R01286, EC 4.4.1.13). Catalysed by cysteine-S-conjugate beta-lyase: K0V07_05680.
Step 9: L-Homocysteine <=> L-Methionine. 5-Methyltetrahydrofolate + L-Homocysteine <=> Tetrahydrofolate + L-Methionine (R00946, EC 2.1.1.13). Catalysed by 5-methyltetrahydrofolate--homocysteine methyltransferase: metH (K0V07_06445).

Glycolysis (Embden-Meyerhof pathway), glucose => pyruvate (module M00001, complete in this genome):
Step 1: alpha-D-Glucose <=> alpha-D-Glucose 6-phosphate. Reaction R01786 or R02189 or R09085.
Step 2: alpha-D-Glucose 6-phosphate <=> D-Fructose 6-phosphate (R13199, EC 5.3.1.9). Catalysed by glucose-6-phosphate isomerase: K0V07_06110.
Step 3: D-Fructose 6-phosphate <=> D-Fructose 1,6-bisphosphate. ATP + D-Fructose 6-phosphate <=> ADP + D-Fructose 1,6-bisphosphate (R00756, EC 2.7.1.11). Catalysed by ATP-dependent phosphofructokinase / diphosphate-dependent phosphofructokinase: K0V07_04065, K0V07_08890.
Step 4: D-Fructose 1,6-bisphosphate <=> Glycerone phosphate + D-Glyceraldehyde 3-phosphate (R01068, EC 4.1.2.13). Catalysed by fructose-bisphosphate aldolase, class II: K0V07_08365, fbaA (K0V07_11785); fructose-bisphosphate aldolase, class I: K0V07_11780.
Step 5: Glycerone phosphate <=> D-Glyceraldehyde 3-phosphate. D-Glyceraldehyde 3-phosphate <=> Glycerone phosphate (R01015, EC 5.3.1.1). Catalysed by triosephosphate isomerase (TIM): tpiA (K0V07_00280).
Step 6: D-Glyceraldehyde 3-phosphate <=> 3-Phospho-D-glyceroyl phosphate. D-Glyceraldehyde 3-phosphate + Orthophosphate + NAD+ <=> 3-Phospho-D-glyceroyl phosphate + NADH + H+ (R01061, EC 1.2.1.12). Catalysed by glyceraldehyde 3-phosphate dehydrogenase (phosphorylating): gap (K0V07_00290).
Step 7: 3-Phospho-D-glyceroyl phosphate <=> 3-Phospho-D-glycerate. Reaction R01512.
Step 8: 3-Phospho-D-glycerate <=> 2-Phospho-D-glycerate. 2-Phospho-D-glycerate <=> 3-Phospho-D-glycerate (R01518, EC 5.4.2.11). Catalysed by 2,3-bisphosphoglycerate-dependent phosphoglycerate mutase: gpmA (K0V07_11795); 2,3-bisphosphoglycerate-dependent phosphoglycerate mutase: K0V07_09410.
Step 9: 2-Phospho-D-glycerate <=> Phosphoenolpyruvate. 2-Phospho-D-glycerate <=> Phosphoenolpyruvate + H2O (R00658, EC 4.2.1.11). Catalysed by enolase 1/2/3: eno (K0V07_07635).
Step 10: Phosphoenolpyruvate <=> Pyruvate. ATP + Pyruvate <=> ADP + Phosphoenolpyruvate (R00200, EC 2.7.1.40). Catalysed by pyruvate kinase: pyk (K0V07_05775).

De novo purine biosynthesis, PRPP + glutamine => IMP (module M00048, complete in this genome):
Step 1: 5-Phospho-alpha-D-ribose 1-diphosphate + L-Glutamine <=> 5-Phosphoribosylamine. Reaction R01072.
Step 2: 5-Phosphoribosylamine <=> 5'-Phosphoribosylglycinamide. ATP + 5-Phosphoribosylamine + Glycine <=> ADP + Orthophosphate + 5'-Phosphoribosylglycinamide (R04144, EC 6.3.4.13). Catalysed by phosphoribosylamine---glycine ligase: purD (K0V07_09610).
Step 3: 5'-Phosphoribosylglycinamide <=> 5'-Phosphoribosyl-N-formylglycinamide. 10-Formyltetrahydrofolate + 5'-Phosphoribosylglycinamide <=> Tetrahydrofolate + 5'-Phosphoribosyl-N-formylglycinamide (R04325, EC 2.1.2.2). Catalysed by phosphoribosylglycinamide formyltransferase 1: purN (K0V07_04875).
Step 4: 5'-Phosphoribosyl-N-formylglycinamide <=> 2-(Formamido)-N1-(5'-phosphoribosyl)acetamidine. ATP + 5'-Phosphoribosyl-N-formylglycinamide + L-Glutamine + H2O <=> ADP + Orthophosphate + 2-(Formamido)-N1-(5'-phosphoribosyl)acetamidine + L-Glutamate (R04463, EC 6.3.5.3). Catalysed by phosphoribosylformylglycinamidine synthase subunit PurS: purS (K0V07_02250); phosphoribosylformylglycinamidine synthase subunit PurQ / glutaminase: purQ (K0V07_15510); phosphoribosylformylglycinamidine synthase subunit PurL: purL (K0V07_15520).
Step 5: 2-(Formamido)-N1-(5'-phosphoribosyl)acetamidine <=> Aminoimidazole ribotide. Reaction R04208.
Step 6: Aminoimidazole ribotide <=> 5-Carboxyamino-1-(5-phospho-D-ribosyl)imidazole. Reaction R07404.
Step 7: 5-Carboxyamino-1-(5-phospho-D-ribosyl)imidazole <=> 1-(5-Phospho-D-ribosyl)-5-amino-4-imidazolecarboxylate (R07405, EC 5.4.99.18). Catalysed by 5-(carboxyamino)imidazole ribonucleotide mutase: purE (K0V07_15065).
Step 8: 1-(5-Phospho-D-ribosyl)-5-amino-4-imidazolecarboxylate <=> 1-(5'-Phosphoribosyl)-5-amino-4-(N-succinocarboxamide)-imidazole. Reaction R04591.
Step 9: 1-(5'-Phosphoribosyl)-5-amino-4-(N-succinocarboxamide)-imidazole <=> 1-(5'-Phosphoribosyl)-5-amino-4-imidazolecarboxamide. 1-(5'-Phosphoribosyl)-5-amino-4-(N-succinocarboxamide)-imidazole <=> Fumarate + 1-(5'-Phosphoribosyl)-5-amino-4-imidazolecarboxamide (R04559, EC 4.3.2.2). Catalysed by adenylosuccinate lyase: purB (K0V07_04035).
Step 10: 1-(5'-Phosphoribosyl)-5-amino-4-imidazolecarboxamide <=> 1-(5'-Phosphoribosyl)-5-formamido-4-imidazolecarboxamide. 10-Formyltetrahydrofolate + 1-(5'-Phosphoribosyl)-5-amino-4-imidazolecarboxamide <=> Tetrahydrofolate + 1-(5'-Phosphoribosyl)-5-formamido-4-imidazolecarboxamide (R04560, EC 2.1.2.3). Catalysed by phosphoribosylaminoimidazolecarboxamide formyltransferase / IMP cyclohydrolase: purH (K0V07_01020).
Step 11: 1-(5'-Phosphoribosyl)-5-formamido-4-imidazolecarboxamide <=> IMP. IMP + H2O <=> 1-(5'-Phosphoribosyl)-5-formamido-4-imidazolecarboxamide (R01127, EC 3.5.4.10). Catalysed by phosphoribosylaminoimidazolecarboxamide formyltransferase / IMP cyclohydrolase: purH.

PreQ1 biosynthesis, GTP => 7-Aminomethyl-7-deazaguanine (module M00988, complete in this genome):
Step 1: GTP <=> Formamidopyrimidine nucleoside triphosphate. GTP + H2O <=> Formamidopyrimidine nucleoside triphosphate (R00428, EC 3.5.4.16). Catalysed by GTP cyclohydrolase IB: folE2 (K0V07_05525).
Step 2: Formamidopyrimidine nucleoside triphosphate <=> 2,5-Diaminopyrimidine nucleoside triphosphate. Formamidopyrimidine nucleoside triphosphate + H2O <=> 2,5-Diaminopyrimidine nucleoside triphosphate + Formate (R05046, EC 3.5.4.16). Catalysed by GTP cyclohydrolase IB: folE2.
Step 3: 2,5-Diaminopyrimidine nucleoside triphosphate <=> 2,5-Diamino-6-(5'-triphosphoryl-3',4'-trihydroxy-2'-oxopentyl)-amino-4-oxopyrimidine (R05048, EC 3.5.4.16). Catalysed by GTP cyclohydrolase IB: folE2.
Step 4: 2,5-Diamino-6-(5'-triphosphoryl-3',4'-trihydroxy-2'-oxopentyl)-amino-4-oxopyrimidine <=> 7,8-Dihydroneopterin 3'-triphosphate. 7,8-Dihydroneopterin 3'-triphosphate + H2O <=> 2,5-Diamino-6-(5'-triphosphoryl-3',4'-trihydroxy-2'-oxopentyl)-amino-4-oxopyrimidine (R04639, EC 3.5.4.16). Catalysed by GTP cyclohydrolase IB: folE2.
Step 5: 7,8-Dihydroneopterin 3'-triphosphate <=> 6-Carboxy-5,6,7,8-tetrahydropterin. Reaction R09959.
Step 6: 6-Carboxy-5,6,7,8-tetrahydropterin <=> 7-Carboxy-7-carbaguanine. 6-Carboxy-5,6,7,8-tetrahydropterin <=> 7-Carboxy-7-carbaguanine + Ammonia (R10002, EC 4.3.99.3). Catalysed by 7-carboxy-7-deazaguanine synthase: K0V07_01380.
Step 7: 7-Carboxy-7-carbaguanine <=> 7-Cyano-7-carbaguanine. 2 ATP + Ammonia + 7-Carboxy-7-carbaguanine <=> 2 AMP + 2 Diphosphate + 7-Cyano-7-carbaguanine (R09978, EC 6.3.4.20). Catalysed by 7-cyano-7-deazaguanine synthase: queC (K0V07_15640).
Step 8: 7-Cyano-7-carbaguanine <=> 7-Aminomethyl-7-carbaguanine. 7-Aminomethyl-7-carbaguanine + 2 NADP+ <=> 7-Cyano-7-carbaguanine + 2 NADPH + 2 H+ (R07605, EC 1.7.1.13). Catalysed by 7-cyano-7-deazaguanine reductase: queF (K0V07_15665).

Lysine biosynthesis, DAP aminotransferase pathway, aspartate => lysine (module M00527, complete in this genome):
Step 1: L-Aspartate <=> 4-Phospho-L-aspartate. Reaction R00480 (K0V07_14175), as in step 1 of module M00017.
Step 2: 4-Phospho-L-aspartate <=> L-Aspartate 4-semialdehyde. Reaction R02291 (K0V07_13620), as in step 2 of module M00017.
Step 3: L-Aspartate 4-semialdehyde <=> (2S,4S)-4-Hydroxy-2,3,4,5-tetrahydrodipicolinate. Reaction R10147.
Step 4: (2S,4S)-4-Hydroxy-2,3,4,5-tetrahydrodipicolinate <=> 2,3,4,5-Tetrahydrodipicolinate. 2,3,4,5-Tetrahydrodipicolinate + NAD+ + H2O <=> (2S,4S)-4-Hydroxy-2,3,4,5-tetrahydrodipicolinate + NADH + H+ (R04198, EC 1.17.1.8). Catalysed by 4-hydroxy-tetrahydrodipicolinate reductase: dapB (K0V07_12360). Alternatively: 2,3,4,5-Tetrahydrodipicolinate + NADP+ + H2O <=> (2S,4S)-4-Hydroxy-2,3,4,5-tetrahydrodipicolinate + NADPH + H+ (R04199, EC 1.17.1.8). Catalysed by 4-hydroxy-tetrahydrodipicolinate reductase: dapB.
Step 5: 2,3,4,5-Tetrahydrodipicolinate <=> LL-2,6-Diaminoheptanedioate. Reaction R07613.
Step 6: LL-2,6-Diaminoheptanedioate <=> meso-2,6-Diaminoheptanedioate (R02735, EC 5.1.1.7). Catalysed by diaminopimelate epimerase: dapF (K0V07_16050).
Step 7: meso-2,6-Diaminoheptanedioate <=> L-Lysine. Reaction R00451.

Pentose phosphate pathway, non-oxidative phase, fructose-6P => ribose-5P (module M00007, complete in this genome):
Step 1: D-Fructose 6-phosphate + D-Glyceraldehyde 3-phosphate <=> D-Erythrose 4-phosphate + D-Xylulose 5-phosphate (R01067, EC 2.2.1.1). Catalysed by transketolase: tkt (K0V07_02180).
Step 2: D-Erythrose 4-phosphate + D-Fructose 6-phosphate <=> Sedoheptulose 7-phosphate + D-Glyceraldehyde 3-phosphate. Sedoheptulose 7-phosphate + D-Glyceraldehyde 3-phosphate <=> D-Erythrose 4-phosphate + D-Fructose 6-phosphate (R08575, EC 2.2.1.2). Catalysed by transaldolase: tal (K0V07_05900).
Step 3: Sedoheptulose 7-phosphate + D-Glyceraldehyde 3-phosphate <=> D-Ribose 5-phosphate + D-Xylulose 5-phosphate (R01641, EC 2.2.1.1). Catalysed by transketolase: tkt.
Step 4: D-Xylulose 5-phosphate <=> D-Ribulose 5-phosphate. D-Ribulose 5-phosphate <=> D-Xylulose 5-phosphate (R01529, EC 5.1.3.1). Catalysed by ribulose-phosphate 3-epimerase: rpe (K0V07_14925).
Step 5: D-Ribulose 5-phosphate <=> D-Ribose 5-phosphate. D-Ribose 5-phosphate <=> D-Ribulose 5-phosphate (R01056, EC 5.3.1.6). Catalysed by ribose 5-phosphate isomerase B: rpiB (K0V07_09600).

Tryptophan biosynthesis, chorismate => tryptophan (module M00023, complete in this genome):
Step 1: Chorismate <=> Anthranilate. Chorismate + Ammonia <=> Anthranilate + Pyruvate + H2O (R00985, EC 4.1.3.27). Catalysed by anthranilate synthase component I: trpE (K0V07_03390). Alternatively: Chorismate + L-Glutamine <=> Anthranilate + Pyruvate + L-Glutamate (R00986, EC 4.1.3.27). Catalysed by anthranilate synthase component I: trpE.
Step 2: Anthranilate <=> N-(5-Phospho-D-ribosyl)anthranilate. N-(5-Phospho-D-ribosyl)anthranilate + Diphosphate <=> Anthranilate + 5-Phospho-alpha-D-ribose 1-diphosphate (R01073, EC 2.4.2.18). Catalysed by anthranilate phosphoribosyltransferase: trpD (K0V07_00360).
Step 3: N-(5-Phospho-D-ribosyl)anthranilate <=> 1-(2-Carboxyphenylamino)-1-deoxy-D-ribulose 5-phosphate. Reaction R03509.
Step 4: 1-(2-Carboxyphenylamino)-1-deoxy-D-ribulose 5-phosphate <=> Indoleglycerol phosphate. Reaction R03508.
Step 5: Indoleglycerol phosphate <=> L-Tryptophan. L-Serine + Indoleglycerol phosphate <=> L-Tryptophan + D-Glyceraldehyde 3-phosphate + H2O (R02722, EC 4.2.1.20). Catalysed by tryptophan synthase alpha chain: trpA (K0V07_05840); tryptophan synthase beta chain: trpB (K0V07_02495), trpB (K0V07_04605).

Ornithine biosynthesis, glutamate => ornithine (module M00028, complete in this genome):
Step 1: L-Glutamate <=> N-Acetyl-L-glutamate. Acetyl-CoA + L-Glutamate <=> CoA + N-Acetyl-L-glutamate (R00259, EC 2.3.1.1). Catalysed by glutamate N-acetyltransferase / amino-acid N-acetyltransferase: argJ (K0V07_05930); amino-acid N-acetyltransferase: argA (K0V07_14705).
Step 2: N-Acetyl-L-glutamate <=> N-Acetyl-L-glutamate 5-phosphate. ATP + N-Acetyl-L-glutamate <=> ADP + N-Acetyl-L-glutamate 5-phosphate (R02649, EC 2.7.2.8). Catalysed by acetylglutamate kinase: argB (K0V07_05935).
Step 3: N-Acetyl-L-glutamate 5-phosphate <=> N-Acetyl-L-glutamate 5-semialdehyde. N-Acetyl-L-glutamate 5-semialdehyde + Orthophosphate + NADP+ <=> N-Acetyl-L-glutamate 5-phosphate + NADPH + H+ (R03443, EC 1.2.1.38). Catalysed by N-acetyl-gamma-glutamyl-phosphate reductase: argC (K0V07_05925).
Step 4: N-Acetyl-L-glutamate 5-semialdehyde <=> N-Acetylornithine. Reaction R02283.
Step 5: N-Acetylornithine <=> L-Ornithine. N-Acetylornithine + L-Glutamate <=> L-Ornithine + N-Acetyl-L-glutamate (R02282, EC 2.3.1.35). Catalysed by glutamate N-acetyltransferase / amino-acid N-acetyltransferase: argJ.

Pantothenate biosynthesis, valine/L-aspartate => pantothenate (module M00119, complete in this genome):
Step 1: L-Valine <=> 3-Methyl-2-oxobutanoic acid. Reaction R01214 (ilvE), as in step 5 of module M00019.
Step 2: 3-Methyl-2-oxobutanoic acid <=> 2-Dehydropantoate. 5,10-Methylenetetrahydrofolate + 3-Methyl-2-oxobutanoic acid + H2O <=> Tetrahydrofolate + 2-Dehydropantoate (R01226, EC 2.1.2.11). Catalysed by 3-methyl-2-oxobutanoate hydroxymethyltransferase: panB (K0V07_15870).
Step 3: 2-Dehydropantoate <=> (R)-Pantoate. Reaction R02472.
Step 4: New starting compound: L-Aspartate <=> beta-Alanine. L-Aspartate <=> beta-Alanine + CO2 (R00489, EC 4.1.1.15). Catalysed by glutamate decarboxylase: K0V07_01955.
Step 5: (R)-Pantoate + beta-Alanine <=> Pantothenate. ATP + (R)-Pantoate + beta-Alanine <=> AMP + Diphosphate + Pantothenate (R02473, EC 6.3.2.1). Catalysed by pantoate--beta-alanine ligase: panC (K0V07_05815).

Coenzyme A biosynthesis, pantothenate => CoA (module M00120, complete in this genome):
Step 1: Pantothenate <=> D-4'-Phosphopantothenate. Reaction R03018.
Step 2: D-4'-Phosphopantothenate <=> (R)-4'-Phosphopantothenoyl-L-cysteine. CTP + D-4'-Phosphopantothenate + L-Cysteine <=> CMP + Diphosphate + (R)-4'-Phosphopantothenoyl-L-cysteine (R04231, EC 6.3.2.5). Catalysed by phosphopantothenoylcysteine decarboxylase / phosphopantothenate---cysteine ligase: K0V07_10160.
Step 3: (R)-4'-Phosphopantothenoyl-L-cysteine <=> Pantetheine 4'-phosphate. (R)-4'-Phosphopantothenoyl-L-cysteine <=> Pantetheine 4'-phosphate + CO2 (R03269, EC 4.1.1.36). Catalysed by phosphopantothenoylcysteine decarboxylase / phosphopantothenate---cysteine ligase: K0V07_10160.
Step 4: Pantetheine 4'-phosphate <=> Dephospho-CoA. ATP + Pantetheine 4'-phosphate <=> Diphosphate + Dephospho-CoA (R03035, EC 2.7.7.3). Catalysed by pantetheine-phosphate adenylyltransferase: coaD (K0V07_02560).
Step 5: Dephospho-CoA <=> CoA. ATP + Dephospho-CoA <=> ADP + CoA (R00130, EC 2.7.1.24). Catalysed by dephospho-CoA kinase: coaE (K0V07_09460).

Glycine cleavage system (module M00621, complete in this genome):
Step 1: Glycine + Lipoylprotein <=> [Protein]-S8-aminomethyldihydrolipoyllysine + CO2 (R03425, EC 1.4.4.2). Catalysed by glycine cleavage system P protein (glycine dehydrogenase): gcvPB (K0V07_00825).
Step 2: [Protein]-S8-aminomethyldihydrolipoyllysine + Tetrahydrofolate <=> Dihydrolipoylprotein + 5,10-Methylenetetrahydrofolate + Ammonia (R04125, EC 2.1.2.10). Catalysed by glycine cleavage system T protein (aminomethyltransferase): gcvT (K0V07_00830).
Step 3: Dihydrolipoylprotein <=> Lipoylprotein. Dihydrolipoylprotein + NAD+ <=> Lipoylprotein + NADH + H+ (R03815, EC 1.8.1.4). Catalysed by dihydrolipoyl dehydrogenase: lpdA.
Step 4: From the substrate of step 2: Glycine + Tetrahydrofolate <=> Ammonia + 5,10-Methylenetetrahydrofolate. Glycine + Tetrahydrofolate + NAD+ <=> 5,10-Methylenetetrahydrofolate + Ammonia + CO2 + NADH + H+ (R01221, EC 1.4.1.27). Catalysed by glycine cleavage system P protein (glycine dehydrogenase): gcvPB; dihydrolipoyl dehydrogenase: lpdA; glycine cleavage system T protein (aminomethyltransferase): gcvT; glycine cleavage system H protein: gcvH (K0V07_03300).

Leucine biosynthesis, 2-oxoisovalerate => 2-oxoisocaproate (module M00432, complete in this genome):
Step 1: 3-Methyl-2-oxobutanoic acid + Acetyl-CoA <=> alpha-Isopropylmalate. alpha-Isopropylmalate + CoA <=> Acetyl-CoA + 3-Methyl-2-oxobutanoic acid + H2O (R01213, EC 2.3.3.13). Catalysed by 2-isopropylmalate synthase: leuA (K0V07_08915), cimA (K0V07_14155).
Step 2: alpha-Isopropylmalate => (2R,3S)-3-Isopropylmalate. alpha-Isopropylmalate <=> 2-Isopropylmaleate + H2O (R03968, EC 4.2.1.33). Catalysed by 3-isopropylmalate/(R)-2-methylmalate dehydratase large subunit: leuC (K0V07_02210); 3-isopropylmalate/(R)-2-methylmalate dehydratase small subunit: leuD (K0V07_02205). Then: (2R,3S)-3-Isopropylmalate <=> 2-Isopropylmaleate + H2O (R04001, EC 4.2.1.33). Catalysed by 3-isopropylmalate/(R)-2-methylmalate dehydratase large subunit: leuC; 3-isopropylmalate/(R)-2-methylmalate dehydratase small subunit: leuD.
Step 3: (2R,3S)-3-Isopropylmalate <=> 4-Methyl-2-oxopentanoate. (2R,3S)-3-Isopropylmalate + NAD+ <=> (2S)-2-Isopropyl-3-oxosuccinate + NADH + H+ (R04426, EC 1.1.1.85). Catalysed by 3-isopropylmalate dehydrogenase: leuB (K0V07_02700). Then: 4-Methyl-2-oxopentanoate + CO2 <=> (2S)-2-Isopropyl-3-oxosuccinate (R01652). Non-enzymatic.

Pyruvate oxidation, pyruvate => acetyl-CoA (module M00307, complete in this genome):
Step 1: Pyruvate + Thiamin diphosphate => 2-(alpha-Hydroxyethyl)thiamine diphosphate. Pyruvate + Thiamin diphosphate <=> 2-(alpha-Hydroxyethyl)thiamine diphosphate + CO2 (R00014, EC 1.2.4.1, 2.2.1.6). Catalysed by pyruvate dehydrogenase E1 component subunit alpha: pdhA (K0V07_03475); pyruvate dehydrogenase E1 component subunit beta: K0V07_03480; acetolactate synthase I/II/III large subunit: ilvB; acetolactate synthase I/III small subunit: ilvN.
